JCVI (tomstoten/bionetwork_project): Sulfur metabolism
Organism: an organism or community that the file does not name
4 reactions.
The model file names no subsystems; reactions are grouped by the subsystem or pathway that their identifiers have in BiGG, VMH, KEGG or MetaCyc, so a group may be only a fragment of its pathway.

reaction | equation | compartment | EC | gene rule | PMID
rxn01415_c: Trithionate thiosulfohydrolase | Trithionate + H2O => Sulfate + H+ + H2S2O3 | cytosol | 3.12.1.1 | - | -
rxn40040_c | 5 H2O + 8 Cytochrome c3+ + H2S2O3 <=> 2 Sulfate + 11 H+ + 8 Cytochrome c2+ | cytosol | - | - | -
rxn05802_c: Trithionate: (acceptor) oxidoreductase | A + 3 H2O + Trithionate <=> AH2 + 3 Sulfite | cytosol | 1.8.99.3 | - | -
rxn30524_c: sulfite reductase (NADH) | 3 NADH + 3 H+ + Sulfite <=> 3 H2O + 3 NAD + H2S | cytosol | - | - | -